One subsystem of A3R04 (sirno/niche_expansion_data), a genome-scale metabolic model of an organism or community that the file does not name: 7 reactions and 8 genes.
The model file names no subsystems; reactions are grouped by the subsystem or pathway that their identifiers have in BiGG, VMH, KEGG or MetaCyc, so a group may be only a fragment of its pathway.

1. Glutaminase, EC 6.3.5.5
   L-Glutamine + H2O → L-Glutamate + Ammonium  (periplasm)
   Genes: SEED_fig_6666666_289163_peg_1094

2. Glutamine synthetase, EC 6.3.1.2
   ATP + L-Glutamate + Ammonium → ADP + L-Glutamine + H+ + Phosphate  (cytosol)
   Genes: SEED_fig_6666666_289163_peg_2641

3. Glutaminase, EC 6.3.5.5
   L-Glutamine + H2O → L-Glutamate + Ammonium  (cytosol)
   Genes: SEED_fig_6666666_289163_peg_976

4. Glutamate dehydrogenase  NAD, EC 1.4.1.4
   L-Glutamate + H2O + NAD+ → 2-Oxoglutarate + H+ + NADH + Ammonium  (cytosol)
   Genes: SEED_fig_6666666_289163_peg_947

5. Glutamate dehydrogenase (NADP), EC 1.4.1.4
   L-Glutamate + H2O + NADP+ ⇌ 2-Oxoglutarate + H+ + NADPH + Ammonium  (cytosol)
   Genes: SEED_fig_6666666_289163_peg_2606

6. Glutamate synthase  NADH2, EC 1.4.1.14
   2-Oxoglutarate + L-Glutamine + H+ + NADH → 2 L-Glutamate + NAD+  (cytosol)
   Genes: SEED_fig_6666666_289163_peg_900

7. Glutamate synthase (NADPH), EC 1.4.1.13
   2-Oxoglutarate + L-Glutamine + H+ + NADPH → 2 L-Glutamate + NADP+  (cytosol)
   Genes: SEED_fig_6666666_289163_peg_2663 or (SEED_fig_6666666_289163_peg_2663 and SEED_fig_6666666_289163_peg_2664)

Subsystem: Glutamate metabolism